PlantCoreMetabolism v1.3.0 (Toepfer-Lab/Anatomical_Constraints_C4): methioninebiosynthesisI
Organism: an organism or community that the file does not name
3 reactions.

1. HOMOCYSMETB12-RXN:5-methyltetrahydrofolate--homocysteine S-methyltransferase, EC 2.1.1.13
   HOMO-CYS + 5-METHYL-THF → L-Methionine + Tetrahydrofolate  (cytoplasm)

2. CYSTATHIONINE-BETA-LYASE-RXN:Cystathionine β-lyase, EC 4.4.1.8
   L-CYSTATHIONINE + H2O → NH3 + HOMO-CYS + Pyruvate  (plastid)

3. HOMOCYSMETB12-RXN:5-methyltetrahydrofolate--homocysteine S-methyltransferase, EC 2.1.1.13
   HOMO-CYS + 5-METHYL-THF → Tetrahydrofolate + L-Methionine  (plastid)